One subsystem of Rectum.out.p_ctg.gfa.seq.fa.len.linear.fa.bin.1271 (ParkinsonLab/ChickenGIT_modeling), a genome-scale metabolic model of an organism or community that the file does not name: 4 reactions and 5 genes.

1. acetyl-CoA:phosphate acetyltransferase, EC 2.3.1.8
   Phosphate + Acetyl-CoA ⇌ CoA + Acetylphosphate  (cytosol)
   Genes: sequence_1_270671_271660

2. ATP:acetate phosphotransferase, EC 2.7.2.1
   ATP + Acetate ⇌ ADP + Acetylphosphate  (cytosol)
   Genes: sequence_1_271732_272904 or sequence_1_273018_274205 or sequence_1_274217_275407

3. 5,10-methylenetetrahydrofolate:NADP+ oxidoreductase, EC 1.5.1.5
   NADP + 5-10-Methylenetetrahydrofolate ⇌ NADPH + 5-10-Methenyltetrahydrofolate  (cytosol)
   Genes: sequence_1_141814_142632

4. 5,10-Methenyltetrahydrofolate 5-hydrolase(decyclizing), EC 3.5.4.9
   H2O + 5-10-Methenyltetrahydrofolate ⇌ H+ + 10-Formyltetrahydrofolate  (cytosol)
   Genes: sequence_1_141814_142632

Genes: sequence_1_270671_271660, sequence_1_271732_272904, sequence_1_273018_274205, sequence_1_274217_275407, sequence_1_141814_142632

Subsystem: purine nucleobases degradation II (anaerobic)